One subsystem of AGORA2 Bacillus subtilis QB928, a genome-scale metabolic model of Bacillus subtilis QB928, version 2.01: 10 reactions and 11 genes.

- apoprotein + CoA => acyl carrier protein + H+ + adenosine 3,5-bismonophosphate(4-) in the cytosol. acyl-carrier protein synthase (EC 2.7.8.7), encoded by B657_RS02665.
- 3-methyl-2-oxobutanoate + H2O + 5,10-Methylenetetrahydrofolate => 2-Dehydropantoate + 5,6,7,8-Tetrahydrofolate in the cytosol. 3-methyl-2-oxobutanoate hydroxymethyltransferase (EC 2.1.2.11), encoded by B657_RS12195.
- 2-Dehydropantoate + H+ + NADPH <=> NADP+ + (R)-Pantoate in the cytosol. 2 dehydropantoate 2 reductase (EC 1.1.1.169), encoded by B657_RS14940 or (B657_RS08290 or B657_RS07945).
- beta-alanine + ATP + (R)-Pantoate => AMP + H+ + (R)-Pantothenate + Diphosphate in the cytosol. pantothenate synthase (EC 6.3.2.1), encoded by B657_RS12190.
- ATP + (R)-Pantothenate => D-4-Phosphopantothenate + ADP + H+ in the cytosol. Pantothenate Kinase (EC 2.7.1.33), encoded by B657_RS00440 or B657_RS12890.
- D-4-Phosphopantothenate + ATP + L-cysteine => N-((R)-4-Phosphopantothenoyl)-L-cysteine + AMP + H+ + Diphosphate in the cytosol. Phosphopantothenate-Cysteine Ligase (EC 6.3.2.-, 6.3.2.5), encoded by B657_RS08605.
- N-((R)-4-Phosphopantothenoyl)-L-cysteine + H+ => CO2 + Pantetheine 4-phosphate in the cytosol. Phosphopantothenoylcysteine Decarboxylase (EC 4.1.1.36), encoded by B657_RS08605 and B657_RS08605.
- ATP + H+ + Pantetheine 4-phosphate => Dephospho-CoA + Diphosphate in the cytosol. Phosphopantetheine Adenylyltransferase (Ec 2.7.7.3), encoded by B657_RS08240.
- ATP + Dephospho-CoA => ADP + CoA + H+ in the cytosol. Dephospho Coenzyme A Kinase (EC 2.7.1.24), encoded by B657_RS15340.
- D-4-Phosphopantothenate + CTP + L-cysteine => N-((R)-4-Phosphopantothenoyl)-L-cysteine + CMP + H+ + Diphosphate in the cytosol. (R)-4-Phosphopantothenate:L-Cysteine Ligase Ec:6.3.2.5, encoded by B657_RS08605.

Subsystem: CoA synthesis